AGORA2 Staphylococcus aureus M0871: Fatty acid oxidation
Organism: Staphylococcus aureus M0871
9 reactions and 8 genes.

1. acetyl-CoA C-acyltransferase (butanoyl-CoA) (r) (ACACT2r), EC 2.3.1.16
   Acetyl-CoA + Butanoyl-CoA <=> 3-Oxohexanoyl-CoA + Coenzyme A  (cytosol)
   Genes: (B465_RS05565 or B465_RS04970 or B465_RS06605) or (B465_RS06605 or B465_RS05565)

2. acetyl-CoA C-acyltransferase (hexanoyl-CoA) (r) (ACACT3r), EC 2.3.1.16
   Acetyl-CoA + Hexanoyl-CoA (n-C6:0CoA) <=> 3-Oxooctanoyl-CoA + Coenzyme A  (cytosol)
   Genes: B465_RS06605 or B465_RS04970 or B465_RS05565

3. acetyl-CoA C-acyltransferase (octanoyl-CoA) (r) (ACACT4r), EC 2.3.1.16
   Acetyl-CoA + Octanoyl-CoA (n-C8:0CoA) <=> 3-Oxodecanoyl-CoA + Coenzyme A  (cytosol)
   Genes: B465_RS05565 or B465_RS04970 or B465_RS06605

4. acetyl-CoA C-acyltransferase (decanoyl-CoA) (r) (ACACT5r), EC 2.3.1.16
   Acetyl-CoA + Decanoyl-CoA (n-C10:0CoA) <=> 3-Oxododecanoyl-CoA + Coenzyme A  (cytosol)
   Genes: B465_RS06605 or B465_RS05565 or B465_RS04970

5. acetyl-CoA C-acyltransferase (dodecanoyl-CoA) (r) (ACACT6r), EC 2.3.1.16
   Acetyl-CoA + Dodecanoyl-CoA (n-C12:0CoA) <=> 3-Oxotetradecanoyl-CoA + Coenzyme A  (cytosol)
   Genes: B465_RS04970 or B465_RS05565 or B465_RS06605

6. acetyl-CoA C-acyltransferase (tetradecanoyl-CoA) (r) (ACACT7r), EC 2.3.1.16
   Acetyl-CoA + Tetradecanoyl-CoA (n-C14:0CoA) <=> 3-oxopalmitoyl-CoA(4-) + Coenzyme A  (cytosol)
   Genes: B465_RS05565 or B465_RS04970 or B465_RS06605

7. Acetyl Coenzyme A Carboxylase (ACCOAC), EC 6.4.1.2
   Acetyl-CoA + ATP + Bicarbonate => ADP + proton + Malonyl-CoA + hydrogenphosphate  (cytosol)
   Genes: B465_RS11370 or B465_RS11375

8. Malonyl Coenzyme A-Acp Transacylase (MCOATA), EC 2.3.1.85
   acyl carrier protein + Malonyl-CoA <=> Coenzyme A + Malonyl-[acyl-carrier protein]  (cytosol)
   Genes: B465_RS09535

9. Acetyl Coenzyme A Acp Transacylase (ACOATA), EC 2.3.1.38
   acyl carrier protein + Acetyl-CoA <=> Acetyl-ACP + Coenzyme A  (cytosol)
   Genes: B465_RS08155 and B465_RS08160

Genes: B465_RS05565, B465_RS04970, B465_RS06605, B465_RS11370, B465_RS11375, B465_RS08155, B465_RS08160, B465_RS09535